Pathway: Biosynthesis of nucleotide sugars - Leptospirillum ferriphilum YSK
KEGG pathway lfp01250
Organism: Leptospirillum ferriphilum YSK (Prokaryotes > Bacteria > Nitrospirota > Leptospirillum)
Derived from the reference map by orthology, which does not show that the pathway is active here.
Class: Pathway map

## UDP-MurNAc biosynthesis, Fru-6P => UDP-MurNAc (module M00995, complete in this genome)
Step 1: D-Fructose 6-phosphate => D-Glucosamine 6-phosphate. L-Glutamine + D-Fructose 6-phosphate <=> L-Glutamate + D-Glucosamine 6-phosphate (R00768, EC 2.6.1.16). Catalysed by glutamine---fructose-6-phosphate transaminase (isomerizing): Y981_03415, Y981_10590.
Step 2: D-Glucosamine 6-phosphate => alpha-D-Glucosamine 1-phosphate. alpha-D-Glucosamine 1-phosphate <=> D-Glucosamine 6-phosphate (R02060, EC 5.4.2.10). Catalysed by phosphoglucosamine mutase: glmM (Y981_10435).
Step 3: alpha-D-Glucosamine 1-phosphate => N-Acetyl-alpha-D-glucosamine 1-phosphate. Acetyl-CoA + alpha-D-Glucosamine 1-phosphate <=> CoA + N-Acetyl-alpha-D-glucosamine 1-phosphate (R05332, EC 2.3.1.157). Catalysed by bifunctional UDP-N-acetylglucosamine pyrophosphorylase / glucosamine-1-phosphate N-acetyltransferase: Y981_10595.
Step 4: N-Acetyl-alpha-D-glucosamine 1-phosphate => UDP-N-acetyl-alpha-D-glucosamine. UTP + N-Acetyl-alpha-D-glucosamine 1-phosphate <=> Diphosphate + UDP-N-acetyl-alpha-D-glucosamine (R00416, EC 2.7.7.23). Catalysed by bifunctional UDP-N-acetylglucosamine pyrophosphorylase / glucosamine-1-phosphate N-acetyltransferase: Y981_10595.
Step 5: UDP-N-acetyl-alpha-D-glucosamine => UDP-N-acetyl-3-(1-carboxyvinyl)-D-glucosamine. Phosphoenolpyruvate + UDP-N-acetyl-alpha-D-glucosamine <=> UDP-N-acetyl-3-(1-carboxyvinyl)-D-glucosamine + Orthophosphate (R00660, EC 2.5.1.7). Catalysed by UDP-N-acetylglucosamine 1-carboxyvinyltransferase: Y981_11595.
Step 6: UDP-N-acetyl-3-(1-carboxyvinyl)-D-glucosamine => UDP-N-acetylmuramate. UDP-N-acetylmuramate + NAD+ <=> UDP-N-acetyl-3-(1-carboxyvinyl)-D-glucosamine + NADH + H+ (R03191, EC 1.3.1.98). Catalysed by UDP-N-acetylmuramate dehydrogenase: Y981_03690. Alternatively: UDP-N-acetylmuramate + NADP+ <=> UDP-N-acetyl-3-(1-carboxyvinyl)-D-glucosamine + NADPH + H+ (R03192, EC 1.3.1.98). Catalysed by UDP-N-acetylmuramate dehydrogenase: Y981_03690.

## CMP-KDO biosynthesis, ribulose-5P => CMP-KDO (module M00063, complete in this genome)
Step 1: D-Ribulose 5-phosphate => D-Arabinose 5-phosphate. D-Arabinose 5-phosphate <=> D-Ribulose 5-phosphate (R01530, EC 5.3.1.13). Catalysed by arabinose-5-phosphate isomerase: Y981_09310.
Step 2: D-Arabinose 5-phosphate => 3-Deoxy-D-manno-octulosonate 8-phosphate. 3-Deoxy-D-manno-octulosonate 8-phosphate + Orthophosphate <=> Phosphoenolpyruvate + D-Arabinose 5-phosphate + H2O (R03254, EC 2.5.1.55). Catalysed by 2-dehydro-3-deoxyphosphooctonate aldolase (KDO 8-P synthase): Y981_09315.
Step 3: 3-Deoxy-D-manno-octulosonate 8-phosphate => 3-Deoxy-D-manno-octulosonate. 3-Deoxy-D-manno-octulosonate 8-phosphate + H2O <=> 3-Deoxy-D-manno-octulosonate + Orthophosphate (R03350, EC 3.1.3.45). Catalysed by 3-deoxy-D-manno-octulosonate 8-phosphate phosphatase (KDO 8-P phosphatase): Y981_09305.
Step 4: 3-Deoxy-D-manno-octulosonate => CMP-3-deoxy-D-manno-octulosonate. CTP + 3-Deoxy-D-manno-octulosonate <=> Diphosphate + CMP-3-deoxy-D-manno-octulosonate (R03351, EC 2.7.7.38). Catalysed by 3-deoxy-manno-octulosonate cytidylyltransferase (CMP-KDO synthetase): Y981_09325.

## ADP-LDmanHep biosynthesis, sedoheptulose-7P => ADP-LDmanHep (module M00064, complete in this genome)
Step 1: Sedoheptulose 7-phosphate <=> D-glycero-beta-D-manno-Heptose 7-phosphate (R05645, EC 5.3.1.28). Catalysed by D-sedoheptulose 7-phosphate isomerase: Y981_12625.
Step 2: D-glycero-beta-D-manno-Heptose 7-phosphate => D-glycero-beta-D-manno-Heptose 1,7-bisphosphate. Reaction R05646. No gene is listed for this step.
Step 3: D-glycero-beta-D-manno-Heptose 1,7-bisphosphate => D-glycero-beta-D-manno-Heptose 1-phosphate. D-glycero-beta-D-manno-Heptose 1,7-bisphosphate + H2O <=> D-glycero-beta-D-manno-Heptose 1-phosphate + Orthophosphate (R05647, EC 3.1.3.82). Catalysed by D-glycero-D-manno-heptose 1,7-bisphosphate phosphatase: Y981_06005.
Step 4: D-glycero-beta-D-manno-Heptose 1-phosphate => ADP-D-glycero-beta-D-manno-heptose. ATP + D-glycero-beta-D-manno-Heptose 1-phosphate <=> Diphosphate + ADP-D-glycero-beta-D-manno-heptose (R05644, EC 2.7.7.70). Catalysed by D-glycero-beta-D-manno-heptose 1-phosphate adenylyltransferase: Y981_12630.
Step 5: ADP-D-glycero-beta-D-manno-heptose <=> ADP-L-glycero-beta-D-manno-heptose (R05176, EC 5.1.3.20). Catalysed by ADP-L-glycero-D-manno-heptose 6-epimerase: Y981_07795.

## dTDP-L-Rha biosynthesis, Glc-1P => dTDP-L-Rha (module M00793, complete in this genome)
Step 1: D-Glucose 1-phosphate => dTDP-glucose. dTTP + D-Glucose 1-phosphate <=> Diphosphate + dTDP-glucose (R02328, EC 2.7.7.24). Catalysed by glucose-1-phosphate thymidylyltransferase: Y981_02935.
Step 2: dTDP-glucose => dTDP-4-oxo-6-deoxy-D-glucose. dTDP-glucose <=> dTDP-4-oxo-6-deoxy-D-glucose + H2O (R06513, EC 4.2.1.46). Catalysed by dTDP-glucose 4,6-dehydratase: Y981_02930.
Step 3: dTDP-4-oxo-6-deoxy-D-glucose <=> dTDP-4-dehydro-beta-L-rhamnose (R06514, EC 5.1.3.13). Catalysed by dTDP-4-dehydrorhamnose 3,5-epimerase: Y981_02940, Y981_09425.
Step 4: dTDP-4-dehydro-beta-L-rhamnose => dTDP-L-rhamnose. dTDP-L-rhamnose + NADP+ <=> dTDP-4-dehydro-beta-L-rhamnose + NADPH + H+ (R02777, EC 1.1.1.133). Catalysed by dTDP-4-dehydrorhamnose reductase: Y981_07825.

## UDP-Glc biosynthesis, Glc => UDP-Glc (module M00549, complete in this genome)
Step 1: alpha-D-Glucose => alpha-D-Glucose 6-phosphate. ATP + alpha-D-Glucose <=> ADP + alpha-D-Glucose 6-phosphate (R01786, EC 2.7.1.2). Catalysed by glucokinase: Y981_08215.
Step 2: alpha-D-Glucose 6-phosphate => D-Glucose 1-phosphate. D-Glucose 1-phosphate <=> alpha-D-Glucose 6-phosphate (R00959, EC 5.4.2.2). Catalysed by phosphoglucomutase: Y981_06445; phosphomannomutase / phosphoglucomutase: Y981_04535.
Step 3: D-Glucose 1-phosphate => UDP-glucose. UTP + D-Glucose 1-phosphate <=> Diphosphate + UDP-glucose (R00289, EC 2.7.7.9). Catalysed by UTP--glucose-1-phosphate uridylyltransferase: Y981_00805, Y981_03230.

## GDP-Man biosynthesis, Fru-6P => GDP-Man (module M01000, complete in this genome)
Step 1: D-Fructose 6-phosphate <=> D-Mannose 6-phosphate. D-Mannose 6-phosphate <=> D-Fructose 6-phosphate (R00772, EC 5.3.1.8). Catalysed by mannose-1-phosphate guanylyltransferase / mannose-6-phosphate isomerase: Y981_04540.
Step 2: D-Mannose 6-phosphate <=> D-Mannose 1-phosphate (R01818, EC 5.4.2.8). Catalysed by phosphomannomutase / phosphoglucomutase: Y981_04535.
Step 3: D-Mannose 1-phosphate => GDP-mannose. GTP + D-Mannose 1-phosphate <=> Diphosphate + GDP-mannose (R00885, EC 2.7.7.13). Catalysed by mannose-1-phosphate guanylyltransferase / mannose-6-phosphate isomerase: Y981_04540.

## UDP-GlcA/GalA biosynthesis, UDP-Glc => UDP-GlcA => UDP-GalA (module M00999, complete in this genome)
Step 1: UDP-glucose => UDP-glucuronate. UDP-glucose + H2O + 2 NAD+ <=> UDP-glucuronate + 2 NADH + 2 H+ (R00286, EC 1.1.1.22). Catalysed by UDPglucose 6-dehydrogenase: Y981_07140.
Step 2: UDP-glucuronate <=> UDP-D-galacturonate (R01385, EC 5.1.3.6). Catalysed by UDP-glucuronate 4-epimerase: Y981_03390.

## UDP-Galf biosynthesis, UDP-Glc => UDP-Galf (module M01004, complete in this genome)
Step 1: UDP-glucose <=> UDP-alpha-D-galactose (R00291, EC 5.1.3.2). Catalysed by UDP-glucose 4-epimerase: Y981_04060.
Step 2: UDP-alpha-D-galactose <=> UDP-alpha-D-galactofuranose (R00505, EC 5.4.99.9). Catalysed by UDP-galactopyranose mutase: Y981_03385.

## UDP-GalNAcA biosynthesis, UDP-GlcNAc => UDP-GalNAcA (module M01036, partly present)
Step 1: UDP-N-acetyl-alpha-D-glucosamine => UDP-N-acetyl-2-amino-2-deoxy-D-glucuronate. UDP-N-acetyl-alpha-D-glucosamine + 2 NAD+ + H2O <=> UDP-N-acetyl-2-amino-2-deoxy-D-glucuronate + 2 NADH + 2 H+ (R00421, EC 1.1.1.136). Catalysed by UDP-N-acetyl-D-glucosamine dehydrogenase: Y981_03420.
Step 2: UDP-N-acetyl-2-amino-2-deoxy-D-glucuronate <=> UDP-N-acetyl-D-galactosaminuronic acid (R08706, EC 5.1.3.45). Catalysed by UDP-N-acetylglucosamine/UDP-N-acetyl-alpha-D-glucosaminouronate 4-epimerase: Y981_03430.
Step 3: From the substrate of step 1: UDP-N-acetyl-alpha-D-glucosamine <=> UDP-N-acetyl-D-galactosamine (R00418, EC 5.1.3.7). Catalysed by UDP-N-acetylglucosamine/UDP-N-acetyl-alpha-D-glucosaminouronate 4-epimerase: Y981_03430.
Step 4: UDP-N-acetyl-D-galactosamine => UDP-N-acetyl-D-galactosaminuronic acid. Reaction R06894. No gene is listed for this step.

## GDP-DDmanHep biosynthesis, sedoheptulose-7P => GDP-DDmanHep (module M01028, partly present)
Step 1: Sedoheptulose 7-phosphate <=> D-glycero-alpha-D-manno-Heptose 7-phosphate (R09769, EC 5.3.1.28). Catalysed by D-sedoheptulose 7-phosphate isomerase: Y981_12625.
Step 2: D-glycero-alpha-D-manno-Heptose 7-phosphate => D-glycero-alpha-D-manno-Heptose 1,7-bisphosphate. Reaction R09770. No gene is listed for this step.
Step 3: D-glycero-alpha-D-manno-Heptose 1,7-bisphosphate => D-glycero-alpha-D-manno-Heptose 1-phosphate. D-glycero-alpha-D-manno-Heptose 1,7-bisphosphate + H2O <=> D-glycero-alpha-D-manno-Heptose 1-phosphate + Orthophosphate (R09771, EC 3.1.3.83). Catalysed by D-glycero-D-manno-heptose 1,7-bisphosphate phosphatase: Y981_06005.
Step 4: D-glycero-alpha-D-manno-Heptose 1-phosphate => GDP-D-glycero-alpha-D-manno-heptose. Reaction R09772. No gene is listed for this step.

## UDP-MurNAc biosynthesis, anhMurNAc => UDP-MurNAc (module M00996, partly present)
Step 1: 1,6-Anhydro-N-acetyl-beta-muramate => N-Acetylmuramic acid 6-phosphate. ATP + 1,6-Anhydro-N-acetyl-beta-muramate + H2O <=> ADP + N-Acetylmuramic acid 6-phosphate (R12755, EC 2.7.1.170). Catalysed by anhydro-N-acetylmuramic acid kinase: Y981_12660.
Step 2: N-Acetylmuramic acid 6-phosphate => N-Acetylmuramate. Reaction R11785. No gene is listed for this step.
Step 3: N-Acetylmuramate => N-Acetylmuramic acid alpha-1-phosphate. N-Acetylmuramate + ATP <=> N-Acetylmuramic acid alpha-1-phosphate + ADP (R11024, EC 2.7.1.221). Catalysed by N-acetylmuramate 1-kinase: Y981_12675.
Step 4: N-Acetylmuramic acid alpha-1-phosphate => UDP-N-acetylmuramate. Reaction R11025. No gene is listed for this step.

## Further reactions
- D-Glucose 1-phosphate => CDP-glucose. CTP + D-Glucose 1-phosphate <=> Diphosphate + CDP-glucose (R00956, EC 2.7.7.33). Catalysed by glucose-1-phosphate cytidylyltransferase: Y981_08685.
- UDP-glucuronate => UDP-D-xylose. UDP-glucuronate <=> UDP-D-xylose + CO2 (R01384, EC 4.1.1.35). Catalysed by UDP-glucuronate decarboxylase: Y981_07130.
- alpha-D-Galactose 1-phosphate => UDP-alpha-D-galactose. UDP-glucose + alpha-D-Galactose 1-phosphate <=> D-Glucose 1-phosphate + UDP-alpha-D-galactose (R00955, EC 2.7.7.12). Catalysed by UDPglucose--hexose-1-phosphate uridylyltransferase: Y981_12430.
- D-Glucose 1-phosphate => ADP-glucose. ATP + D-Glucose 1-phosphate <=> Diphosphate + ADP-glucose (R00948, EC 2.7.7.27). Catalysed by glucose-1-phosphate adenylyltransferase: glgC (Y981_12445).
- alpha-D-Glucose 6-phosphate <=> D-Fructose 6-phosphate (R13199, EC 5.3.1.9). Catalysed by glucose-6-phosphate isomerase: pgi (Y981_04405); transaldolase / glucose-6-phosphate isomerase: Y981_08200.
- UDP-L-arabinose <=> UDP-L-arabinofuranose (R09009, EC 5.4.99.9). Catalysed by UDP-galactopyranose mutase: Y981_03385.
- N-Acetyl-D-glucosamine => N-Acetyl-alpha-D-glucosamine 1-phosphate. N-Acetyl-D-glucosamine + ATP <=> N-Acetyl-alpha-D-glucosamine 1-phosphate + ADP (R08968, EC 2.7.1.162, 2.7.1.-). Catalysed by N-acetylmuramate 1-kinase: Y981_12675.

## Modules complete in this genome
- CMP-KDO biosynthesis, ribulose-5P => CMP-KDO (M00063)
- ADP-LDmanHep biosynthesis, sedoheptulose-7P => ADP-LDmanHep (M00064)
- UDP-Glc biosynthesis, Glc => UDP-Glc (M00549)
- dTDP-L-Rha biosynthesis, Glc-1P => dTDP-L-Rha (M00793)
- UDP-GlcNAc biosynthesis, prokaryotes, Fru-6P => UDP-GlcNAc (M00909)
- UDP-MurNAc biosynthesis, Fru-6P => UDP-MurNAc (M00995)
- UDP-GlcA/GalA biosynthesis, UDP-Glc => UDP-GlcA => UDP-GalA (M00999)
- UDP-Galf biosynthesis, UDP-Glc => UDP-Galf (M01004)
- GDP-Man biosynthesis, Fru-6P => GDP-Man (M01000)
